Cell wall biosynthesis in Enterococcus faecalis B5035
Subsystem of AGORA2 Enterococcus faecalis B5035, a genome-scale metabolic model of Enterococcus faecalis B5035, version 2.01. It holds 64 reactions and 29 genes.

1. CDP-glycerol polyglycerophosphate glycerophosphotransferase
   N-Acetyl-beta-D-mannosaminyl-1,4-N-acetyl-D- glucosaminyldiphosphoundecaprenol + 45 CDPglycerol <-> 45 CMP + 45 H+ + Prenol-45n teichoic acid  (cytosol)
   Genes: UE3_RS15040 and UE3_RS08970

2. D-alanine-polyphosphoribitol ligase
   45 D-alanine + 45 ATP + Prenol-45n teichoic acid -> 45 AMP + 45 H2O + 45 Diphosphate + Prenol-45n teichoic acid-alanine substituted  (cytosol)
   Genes: UE3_RS16035 and UE3_RS16050 and UE3_RS16040 and UE3_RS16045

3. Teichoic acid D-alanine substituted export
   Peptidoglycan polymer (n-1 subunits) + Prenol-45n teichoic acid-alanine substituted <-> glycerol teichoic acid (n=45), linked, D-ala substituted + Undecaprenyl phosphate  (cytosol)
   Genes: (UE3_RS13825 or UE3_RS15000) and (UE3_RS15005 or UE3_RS13820)

4. UDP-N-acetylglucosamine:undecaprenylphosphate N-acetylglucosamine -1-phosphate transferase, EC 2.7.8.33
   UDP-N-acetyl-alpha-D-glucosamine(2-) + Undecaprenyl phosphate -> UMP + Undecaprenyl diphospho N-acetyl-glucosamine  (cytosol)
   Genes: UE3_RS13885

5. Minor teichoic acid synthesis (n=30)
   H2O + 30 UDP-N-acetyl-D-galactosamine(2-) + 30 UDPglucose <-> minor teichoic acid (acetylgalactosamine glucose phosphate, n=30) + 30 UDP + 30 UMP  (cytosol)

6. phospho-N-acetylmuramoyl-pentapeptide-transferase (gamma-glutamate), EC 2.7.8.13
   UDP-N-acetylmuramoyl-L-alanyl-gamma-D-glutamyl-L-lysyl-D-alanyl-D-alanine + Undecaprenyl phosphate -> Undecaprenyl-diphospho-N-acetylmuramoyl-L-alanyl-gamma-D-glutamyl-L-lysyl-D-alanyl-D-alanine + UMP  (cytosol)
   Genes: UE3_RS08010

7. UDP-N-acetylglucosamine-N-acetylmuramyl-(pentapeptide)pyrophosphoryl-undecaprenol N-acetylglucosamine transferase, EC 2.4.1.227
   Undecaprenyl-diphospho-N-acetylmuramoyl-L-alanyl-gamma-D-glutamyl-L-lysyl-D-alanyl-D-alanine + UDP-N-acetyl-alpha-D-glucosamine(2-) -> H+ + Undecaprenyl-diphospho-N-acetylmuramoyl-(N-acetylglucosamine)-L-alanyl-gamma-D-glutamyl-L-lysyl-D-alanyl-D-alanine + UDP  (cytosol)
   Genes: UE3_RS08020

8. glutamine synthetase (uaaGgla), EC 6.3.1.2
   ATP + Ammonium + Undecaprenyl-diphospho-N-acetylmuramoyl-(N-acetylglucosamine)-L-alanyl-gamma-D-glutamyl-L-lysyl-D-alanyl-D-alanine -> ADP + H+ + phosphate + Undecaprenyl-diphospho-N-acetylmuramoyl-(N-acetylglucosamine)-L-alanyl-D-isoglutaminyl-L-lysyl-D-alanyl-D-alanine  (cytosol)
   Genes: UE3_RS13710

9. phospho-N-acetylmuramoyl-pentapeptide-transferase (meso-2,6-diaminopimelate), EC 2.7.8.13
   Undecaprenyl phosphate + UDP-N-acetylmuramoyl-L-alanyl-D-glutamyl-meso-2,6-diaminopimeloyl-D-alanyl-D-alanine -> Undecaprenyl-diphospho-N-acetylmuramoyl-L-alanyl-D-glutamyl-meso-2,6-diaminopimeloyl-D-alanyl-D-alanine + UMP  (cytosol)
   Genes: UE3_RS08010

10. UDP-N-acetylglucosamine-N-acetylmuramyl-(pentapeptide)pyrophosphoryl-undecaprenol N-acetylglucosamine transferase, EC 2.4.1.227
   UDP-N-acetyl-alpha-D-glucosamine(2-) + Undecaprenyl-diphospho-N-acetylmuramoyl-L-alanyl-D-glutamyl-meso-2,6-diaminopimeloyl-D-alanyl-D-alanine -> H+ + Undecaprenyl-diphospho-N-acetylmuramoyl-(N-acetylglucosamine)-L-ala-D-glu-meso-2,6-diaminopimeloyl-D-ala-D-ala + UDP  (cytosol)
   Genes: UE3_RS08020

11. glutamine synthetase (uaagmda), EC 6.3.1.2
   ATP + Ammonium + Undecaprenyl-diphospho-N-acetylmuramoyl-(N-acetylglucosamine)-L-ala-D-glu-meso-2,6-diaminopimeloyl-D-ala-D-ala -> ADP + H+ + phosphate + Undecaprenyl-diphospho-N-acetylmuramoyl-(N-acetylglucosamine)-L-alanyl-D-glutaminyl-meso-2,6-diaminopimeloyl-D-alanyl-D-alanine  (cytosol)
   Genes: UE3_RS13710

12. Peptidoglycan subunit synthesis
   Peptidoglycan polymer (n-1 subunits) + H+ + Undecaprenyl-diphospho-N-acetylmuramoyl-(N-acetylglucosamine)-L-ala-D-glu-meso-2,6-diaminopimeloyl-D-ala-D-ala -> Peptidoglycan polymer (n subunits) + CO2 + Undecaprenyl diphosphate  (cytosol)
   Genes: UE3_RS08850 or UE3_RS11700 or UE3_RS06540

13. undecaprenyl-diphosphatase, EC 3.6.1.27
   H2O + Undecaprenyl diphosphate -> H+ + phosphate + Undecaprenyl phosphate  (cytosol)
   Genes: UE3_RS14785

14. Teichoic acid glucose substituted export
   Peptidoglycan polymer (n-1 subunits) + Prenol-45n teichoic acid-glucose substituted <-> glycerol teichoic acid (n=45), linked, glucose substituted + Undecaprenyl phosphate  (cytosol)
   Genes: (UE3_RS15000 or UE3_RS13825) and (UE3_RS13820 or UE3_RS15005)

15. Teichoic acid unsubstituted export
   Peptidoglycan polymer (n-1 subunits) + Prenol-45n teichoic acid <-> glycerol teichoic acid (n=45), linked, unsubstituted + Undecaprenyl phosphate  (cytosol)
   Genes: (UE3_RS15000 or UE3_RS13825) and (UE3_RS13820 or UE3_RS15005)

16. Polyglycerol-phosphate alpha-glucosyltransferase
   Prenol-45n teichoic acid + 45 UDPglucose <-> 45 H+ + Prenol-45n teichoic acid-glucose substituted + 45 UDP  (cytosol)

17. Ethanolamine ammonia-lyase, EC 4.3.1.7
   Ethanolamine -> Acetaldehyde + Ammonium  (cytosol)
   Genes: UE3_RS11175 or UE3_RS11170

18. glucosamine-1-phosphate N-acetyltransferase, EC 2.3.1.157
   Acetyl-CoA + D-Glucosamine 1-phosphate -> N-Acetyl-D-glucosamine 1-phosphate + CoA + H+  (cytosol)
   Genes: 1158632.3.101_5_4.peg

19. glutamine synthetase (uaaAgld), EC 6.3.1.2
   ATP + Ammonium + Undecaprenyl-diphospho-N-acetylmuramoyl-(N-acetylglucosamine)-L-alanyl-D-glutamyl-L-lysyl-D-alanyl-D-alanine -> ADP + H+ + phosphate + Undecaprenyl-diphospho-N-acetylmuramoyl-(N-acetylglucosamine)-L-alanyl-D-glutaminyl-L-lysyl-D-alanyl-D-alanine  (cytosol)
   Genes: UE3_RS13710

20. Hexadecanoyl(palmitoyl)-glycerol-3-phosphate O-acyltransferase
   Glycerol 3-phosphate + fa6coa,Iso-C16:0 CoA Isohexadecanoyl-CoA <-> 1-hexadecanoyl-sn-glycerol 3-phosphate + CoA  (cytosol)
   Genes: UE3_RS11230 and UE3_RS18220

21. isoheptadecanoyl-UDP-glucosyltransferase (monoglucosyl)
   1,2-Diisoheptadecanoyl-sn-glycerol + UDPglucose <-> H+ + Monoglucosyl-1,2 diisoheptadecanoylglycerol + UDP  (cytosol)

22. isoheptadecanoyl-UDP-glucosyltransferase (diglucosyl)
   Monoglucosyl-1,2 diisoheptadecanoylglycerol + UDPglucose <-> Diglucosyl-1,2 diisoheptadecanoylglycerol + H+ + UDP  (cytosol)

23. isoheptadecanoyl-lipoteichoic acid synthesis (n=24), linked, unsubstituted, EC 2.7.8.12
   24 CDPglycerol + Diglucosyl-1,2 diisoheptadecanoylglycerol <-> 24 CMP + 24 H+ + Isoheptadecanoyllipoteichoic acid (n=24), linked, unsubstituted  (cytosol)
   Genes: UE3_RS15040

24. Isoheptadecanoyl-lipoteichoic acid synthesis n=24 linked glucose substituted
   Isoheptadecanoyllipoteichoic acid (n=24), linked, unsubstituted + 24 UDPglucose <-> 24 H+ + Isoheptadecanoyllipoteichoic acid (n=24), linked, glucose substituted + 24 UDP  (cytosol)

25. Isoheptadecanoyl-lipoteichoic acid synthesis n=24 unlinked D-alanine substituted
   24 D-alanine + 24 ATP + Isoheptadecanoyllipoteichoic acid (n=24), linked, unsubstituted -> 24 AMP + 24 H2O + Isoheptadecanoyllipoteichoic acid (n=24), linked, D-alanine substituted + 24 Diphosphate  (cytosol)
   Genes: UE3_RS16035

26. isoheptadecanoyl-lipoteichoic acid synthesis (n=24), linked, N-acetylglucosamine substituted, EC 2.7.8.-
   Isoheptadecanoyllipoteichoic acid (n=24), linked, unsubstituted + 24 UDP-N-acetyl-alpha-D-glucosamine(2-) <-> 24 H+ + Isoheptadecanoyllipoteichoic acid (n=24), linked, N-acetyl-D-glucosamine + 24 UDP  (cytosol)
   Genes: UE3_RS13885

27. phosphoglucosamine mutase, EC 5.4.2.10
   D-Glucosamine 1-phosphate <-> D-Glucosamine 6-phosphate  (cytosol)
   Genes: 1158632.3.2141_3.peg

28. Stearoyl-glycerol-3-phosphate O-acyltransferase
   Glycerol 3-phosphate + Stearoyl-CoA (n-C18:0CoA) -> 1-octadecanoyl-sn-glycerol 3-phosphate + CoA  (cytosol)
   Genes: UE3_RS18220 and UE3_RS11230

29. Stearoyl-UDP-glucosyltransferase monoglucosyl
   1,2-Diacyl-sn-glycerol (dioctadecanoyl, n-C18:0) + UDPglucose -> H+ + Monoglucosyl-1,2 distearoylglycerol + UDP  (cytosol)

30. Stearoyl-UDP-glucosyltransferase diglucosyl
   Monoglucosyl-1,2 distearoylglycerol + UDPglucose -> Diglucosyl-1,2 distearoylglycerol + H+ + UDP  (cytosol)

31. stearoyl-lipoteichoic acid synthesis (n=24), linked, unsubstituted, EC 2.7.8.12
   24 CDPglycerol + Diglucosyl-1,2 distearoylglycerol <-> 24 CMP + 24 H+ + Stearoyllipoteichoic acid (n=24), linked, unsubstituted  (cytosol)
   Genes: UE3_RS15040

32. Stearoyl-lipoteichoic acsd synthesis n=24 linked glucose substituted
   Stearoyllipoteichoic acid (n=24), linked, unsubstituted + 24 UDPglucose <-> 24 H+ + Stearoyllipoteichoic acid (n=24), linked, glucose substituted + 24 UDP  (cytosol)

33. Stearoyl-lipoteichoic acid synthesis n=24 unlinked D-alanine substituted
   24 D-alanine + 24 ATP + Stearoyllipoteichoic acid (n=24), linked, unsubstituted -> 24 AMP + 24 H2O + 24 Diphosphate + Stearoyllipoteichoic acid (n=24), linked, D-alanine substituted  (cytosol)
   Genes: UE3_RS16035

34. stearoyl-lipoteichoic acid synthesis (n=24), linked, N-acetylglucosamine substituted, EC 2.7.8.-
   Stearoyllipoteichoic acid (n=24), linked, unsubstituted + 24 UDP-N-acetyl-alpha-D-glucosamine(2-) <-> 24 H+ + Stearoyllipoteichoic acid (n=24), linked, N-acetyl-D-glucosamine + 24 UDP  (cytosol)
   Genes: UE3_RS13885

35. Tetradecanoyl-CoA(myristoyl)-glycerol-3-phosphate O-acyltransferase
   Glycerol 3-phosphate + Tetradecanoyl-CoA (n-C14:0CoA) <-> 1-tetradecanoyl-sn-glycerol 3-phosphate + CoA  (cytosol)
   Genes: UE3_RS11230 and UE3_RS18220

36. DTDP-4-Dehydrorhamnose 3, 5-Epimerase, EC 5.1.3.13
   dTDP-4-dehydro-6-deoxy-alpha-D-glucose(2-) -> dTDP-4-dehydro-6-deoxy-L-mannose(2-)  (cytosol)
   Genes: UE3_RS13860

37. myristoyl-lipoteichoic acid synthesis (n=24), linked, unsubstituted, EC 2.7.8.12
   24 CDPglycerol + Diglucosyl-1,2 dimyristoylglycerol <-> 24 CMP + 24 H+ + Myristoyllipoteichoic acid (n=24), linked, unsubstituted  (cytosol)
   Genes: UE3_RS15040

38. Myristoyl-lipoteichoic acid synthesis n=24 unlinked D-alanine substituted
   24 D-alanine + 24 ATP + Myristoyllipoteichoic acid (n=24), linked, unsubstituted -> 24 AMP + 24 H2O + Myristoyllipoteichoic acid (n=24), linked, D-alanine substituted + 24 Diphosphate  (cytosol)
   Genes: UE3_RS16035

39. myristoyl-lipoteichoic acid synthesis (n=24), linked, N-acetylglucosamine substituted, EC 2.7.8.-
   Myristoyllipoteichoic acid (n=24), linked, unsubstituted + 24 UDP-N-acetyl-alpha-D-glucosamine(2-) <-> 24 H+ + Myristoyllipoteichoic acid (n=24), linked, N-acetyl-D-glucosamine + 24 UDP  (cytosol)
   Genes: UE3_RS13885

40. palmitoyl-lipoteichoic acid synthesis (n=24), linked, unsubstituted, EC 2.7.8.12
   24 CDPglycerol + Diglucosyl-1,2 dipalmitoylglycerol <-> 24 CMP + 24 H+ + Palmitoyllipoteichoic acid (n=24), linked, unsubstituted  (cytosol)
   Genes: UE3_RS15040

41. Palmitoyl-lipoteichoic acid synthesis n=24 unlinked D-alanine substituted
   24 D-alanine + 24 ATP + Palmitoyllipoteichoic acid (n=24), linked, unsubstituted -> 24 AMP + 24 H2O + Palmitoyllipoteichoic acid (n=24), linked, D-alanine substituted + 24 Diphosphate  (cytosol)
   Genes: UE3_RS16035

42. palmitoyl-lipoteichoic acid synthesis (n=24), linked, N-acetylglucosamine substituted, EC 2.7.8.-
   Palmitoyllipoteichoic acid (n=24), linked, unsubstituted + 24 UDP-N-acetyl-alpha-D-glucosamine(2-) <-> 24 H+ + Palmitoyllipoteichoic acid (n=24), linked, N-acetyl-D-glucosamine + 24 UDP  (cytosol)
   Genes: UE3_RS13885

43. anteisopentadecanoyl-lipoteichoic acid synthesis (n=24), linked, unsubstituted, EC 2.7.8.12
   24 CDPglycerol + Diglucosyl-1,2 dianteisopentadecanoylglycerol <-> Anteisopentadecanoyllipoteichoic acid (n=24), linked, unsubstituted + 24 CMP + 24 H+  (cytosol)
   Genes: UE3_RS15040

44. Anteisopentadecanoyl-lipoteichoic acid synthesis n=24 unlinked D-alanine substituted
   Anteisopentadecanoyllipoteichoic acid (n=24), linked, unsubstituted + 24 D-alanine + 24 ATP -> Anteisopentadecanoyllipoteichoic acid (n=24), linked, D-alanine substituted + 24 AMP + 24 H2O + 24 Diphosphate  (cytosol)
   Genes: UE3_RS16035

45. anteisopentadecanoyl-lipoteichoic acid synthesis (n=24), linked, N-acetylglucosamine substituted, EC 2.7.8.-
   Anteisopentadecanoyllipoteichoic acid (n=24), linked, unsubstituted + 24 UDP-N-acetyl-alpha-D-glucosamine(2-) <-> Anteisopentadecanoyllipoteichoic acid (n=24), linked, N-acetyl-D-glucosamine + 24 H+ + 24 UDP  (cytosol)
   Genes: UE3_RS13885

46. anteisoheptadecanoyl-lipoteichoic acid synthesis (n=24), linked, unsubstituted, EC 2.7.8.12
   24 CDPglycerol + Diglucosyl-1,2 dianteisoheptadecanoylglycerol <-> Anteisoheptadecanoyllipoteichoic acid (n=24), linked, unsubstituted + 24 CMP + 24 H+  (cytosol)
   Genes: UE3_RS15040

47. Anteisoheptadecanoyl-lipoteichoic acid synthesis n=24 linked glucose substituted
   Anteisoheptadecanoyllipoteichoic acid (n=24), linked, unsubstituted + 24 UDPglucose <-> Anteisoheptadecanoyllipoteichoic acid (n=24), linked, glucose substituted + 24 H+ + 24 UDP  (cytosol)

48. Anteisoheptadecanoyl-lipoteichoic acid synthesis n=24 unlinked D-alanine substituted
   Anteisoheptadecanoyllipoteichoic acid (n=24), linked, unsubstituted + 24 D-alanine + 24 ATP -> Anteisoheptadecanoyllipoteichoic acid (n=24), linked, D-alanine substituted + 24 AMP + 24 H2O + 24 Diphosphate  (cytosol)
   Genes: UE3_RS16035

49. anteisoheptadecanoyl-lipoteichoic acid synthesis (n=24), linked, N-acetylglucosamine substituted, EC 2.7.8.-
   Anteisoheptadecanoyllipoteichoic acid (n=24), linked, unsubstituted + 24 UDP-N-acetyl-alpha-D-glucosamine(2-) <-> Anteisoheptadecanoyllipoteichoic acid (n=24), linked, N-acetyl-D-glucosamine + 24 H+ + 24 UDP  (cytosol)
   Genes: UE3_RS13885

50. isotetradecanoyl-lipoteichoic acid synthesis (n=24), linked, unsubstituted, EC 2.7.8.12
   24 CDPglycerol + Diglucosyl-1,2 diisotetradecanoylglycerol <-> 24 CMP + 24 H+ + Isotetradecanoyllipoteichoic acid (n=24), linked, unsubstituted  (cytosol)
   Genes: UE3_RS15040

51. Isotetradecanoyl-lipoteichoic acid synthesis n=24 unlinked D-alanine substituted
   24 D-alanine + 24 ATP + Isotetradecanoyllipoteichoic acid (n=24), linked, unsubstituted -> 24 AMP + 24 H2O + Isotetradecanoyllipoteichoic acid (n=24), linked, D-alanine substituted + 24 Diphosphate  (cytosol)
   Genes: UE3_RS16035

52. isotetradecanoyl-lipoteichoic acid synthesis (n=24), linked, N-acetylglucosamine substituted, EC 2.7.8.-
   Isotetradecanoyllipoteichoic acid (n=24), linked, unsubstituted + 24 UDP-N-acetyl-alpha-D-glucosamine(2-) <-> 24 H+ + Isotetradecanoyllipoteichoic acid (n=24), linked, N-acetyl-D-glucosamine + 24 UDP  (cytosol)
   Genes: UE3_RS13885

53. isopentadecanoyl-lipoteichoic acid synthesis (n=24), linked, unsubstituted, EC 2.7.8.12
   24 CDPglycerol + Diglucosyl-1,2 diisopentadecanoylglycerol <-> 24 CMP + 24 H+ + Isopentadecanoyllipoteichoic acid (n=24), linked, unsubstituted  (cytosol)
   Genes: UE3_RS15040

54. Isopentadecanoyl-lipoteichoic acid synthesis n=24 unlinked D-alanine substituted
   24 D-alanine + 24 ATP + Isopentadecanoyllipoteichoic acid (n=24), linked, unsubstituted -> 24 AMP + 24 H2O + Isopentadecanoyllipoteichoic acid (n=24), linked, D-alanine substituted + 24 Diphosphate  (cytosol)
   Genes: UE3_RS16035

55. isopentadecanoyl-lipoteichoic acid synthesis (n=24), linked, N-acetylglucosamine substituted, EC 2.7.8.-
   Isopentadecanoyllipoteichoic acid (n=24), linked, unsubstituted + 24 UDP-N-acetyl-alpha-D-glucosamine(2-) <-> 24 H+ + Isopentadecanoyllipoteichoic acid (n=24), linked, N-acetyl-D-glucosamine + 24 UDP  (cytosol)
   Genes: UE3_RS13885

56. isohexadecanoyl-lipoteichoic acid synthesis (n=24), linked, unsubstituted, EC 2.7.8.12
   24 CDPglycerol + Diglucosyl-1,2 diisohexadecanoylglycerol <-> 24 CMP + 24 H+ + Isohexadecanoyllipoteichoic acid (n=24), linked, unsubstituted  (cytosol)
   Genes: UE3_RS15040

57. Isohexadecanoyl-lipoteichoic acid synthesis n=24 unlinked D-alanine substituted
   24 D-alanine + 24 ATP + Isohexadecanoyllipoteichoic acid (n=24), linked, unsubstituted -> 24 AMP + 24 H2O + Isohexadecanoyllipoteichoic acid (n=24), linked, D-alanine substituted + 24 Diphosphate  (cytosol)
   Genes: UE3_RS16035

58. isohexadecanoyl-lipoteichoic acid synthesis (n=24), linked, N-acetylglucosamine substituted, EC 2.7.8.-
   Isohexadecanoyllipoteichoic acid (n=24), linked, unsubstituted + 24 UDP-N-acetyl-alpha-D-glucosamine(2-) <-> 24 H+ + Isohexadecanoyllipoteichoic acid (n=24), linked, N-acetyl-D-glucosamine + 24 UDP  (cytosol)
   Genes: UE3_RS13885

59. UDP-N-acetylenolpyruvoylglucosamine reductase, EC 1.1.1.158
   H+ + NADPH + UDP-N-acetyl-3-O-(1-carboxyvinyl)-D-glucosamine -> NADP+ + UDP-N-acetylmuramate  (cytosol)
   Genes: UE3_RS15980

60. UDP-N-acetylmuramoyl-L-alanine synthetase, EC 6.3.2.8
   L-alanine + ATP + UDP-N-acetylmuramate -> ADP + H+ + phosphate + UDP-N-acetylmuramoyl-L-alanine  (cytosol)
   Genes: UE3_RS12485

61. UDP-N-acetylmuramoyl-L-alanyl-D-glutamate synthetase, EC 6.3.2.9
   ATP + D-Glutamate + UDP-N-acetylmuramoyl-L-alanine -> ADP + H+ + phosphate + UDP-N-acetylmuramoyl-L-alanyl-D-glutamate  (cytosol)
   Genes: UE3_RS08015

62. UDP-N-acetylmuramoyl-L-alanyl-D-glutamyl-meso-2,6-diaminopimelate synthetase, EC 6.3.2.13
   meso-2,6-Diaminoheptanedioate + ATP + UDP-N-acetylmuramoyl-L-alanyl-D-glutamate -> ADP + H+ + phosphate + UDP-N-acetylmuramoyl-L-alanyl-D-gamma-glutamyl-meso-2,6-diaminopimelate  (cytosol)

63. UDP-N-acetylmuramoyl-L-alanyl-D-glutamyl-meso-2,6-diaminopimeloyl-D-alanyl-D-alanine synthetase, EC 6.3.2.15
   D-Alanyl-D-alanine + ATP + UDP-N-acetylmuramoyl-L-alanyl-D-gamma-glutamyl-meso-2,6-diaminopimelate -> ADP + H+ + phosphate + UDP-N-acetylmuramoyl-L-alanyl-D-glutamyl-meso-2,6-diaminopimeloyl-D-alanyl-D-alanine  (cytosol)

64. Undecaprenyl diphosphate synthase, EC 2.5.1.31
   Farnesyl diphosphate + 8 Isopentenyl diphosphate -> 8 Diphosphate + Undecaprenyl diphosphate  (cytosol)
   Genes: UE3_RS15050